Gut microbiome atlas model msp_0190: Transport
Organism: Bacteroides sp. CAG:530 (metagenomic species pangenome msp_0190)
166 reactions.
The model file names no subsystems; reactions are grouped by the subsystem or pathway that their identifiers have in BiGG, VMH, KEGG or MetaCyc, so a group may be only a fragment of its pathway.

1. cytochrome-c oxidase (2 protons translocated) (rxn13688), EC 1.9.3.1
   0.5 O2 [cytosol] + 4 H+ [cytosol] + 2 Cytochrome c2+ [cytosol] => H2O [cytosol] + 2 Cytochrome c3+ [cytosol] + 2 H+ [extracellularC]

2. t_Cl
   Cl- [boundary] <=> Cl- [cytosol]

3. t_Sulfate
   Sulfate [boundary] <=> Sulfate [cytosol]

4. t_Cu2+
   Cu2+ [boundary] <=> Cu2+ [cytosol]

5. t_Mg
   Mg [boundary] <=> Mg [cytosol]

6. t_Ca2+
   Ca2+ [boundary] <=> Ca2+ [cytosol]

7. t_NH3
   NH3 [boundary] <=> NH3 [cytosol]

8. t_H2O
   H2O [boundary] <=> H2O [cytosol]

9. t_Biomass
   Biomass [boundary] <=> Biomass [cytosol]

10. t_Butyrate
   Butyrate [boundary] <=> Butyrate [cytosol]

11. t_D-Lactate
   D-Lactate [boundary] <=> D-Lactate [cytosol]

12. t_Ethanol
   Ethanol [boundary] <=> Ethanol [cytosol]

13. t_Formate
   Formate [boundary] <=> Formate [cytosol]

14. t_H2
   H2 [boundary] <=> H2 [cytosol]

15. t_L-Lactate
   L-Lactate [boundary] <=> L-Lactate [cytosol]

16. t_Nitrite
   Nitrite [boundary] <=> Nitrite [cytosol]

17. t_Phosphate
   Phosphate [boundary] <=> Phosphate [cytosol]

18. t_Propionate
   Propionate [boundary] <=> Propionate [cytosol]

19. t_O2
   O2 [boundary] <=> O2 [cytosol]

20. t_D-Glucose
   D-Glucose [boundary] <=> D-Glucose [cytosol]

21. t_CO2
   CO2 [boundary] <=> CO2 [cytosol]

22. t_Acetate
   Acetate [boundary] <=> Acetate [cytosol]

23. t_Succinate
   Succinate [boundary] <=> Succinate [cytosol]

24. t_(S,S)-2,3-Butanediol
   (S,S)-2,3-Butanediol [boundary] <=> (S,S)-2,3-Butanediol [cytosol]

25. t_H2S
   H2S [boundary] <=> H2S [cytosol]

26. t_Fe2
   Fe2+ [boundary] <=> Fe2+ [cytosol]

27. t_fe3
   fe3 [boundary] <=> fe3 [cytosol]

28. t_Acetaldehyde
   Acetaldehyde [boundary] <=> Acetaldehyde [cytosol]

29. t_Adenosine
   Adenosine [boundary] <=> Adenosine [cytosol]

30. t_AMP
   AMP [boundary] <=> AMP [cytosol]

31. t_Amylotriose
   Amylotriose [boundary] <=> Amylotriose [cytosol]

32. t_BIOT
   BIOT [boundary] <=> BIOT [cytosol]

33. t_Choline
   Choline [boundary] <=> Choline [cytosol]

34. t_Cytidine
   Cytidine [boundary] <=> Cytidine [cytosol]

35. t_Cytosine
   Cytosine [boundary] <=> Cytosine [cytosol]

36. t_DAlanine
   D-Alanine [boundary] <=> D-Alanine [cytosol]

37. t_Deoxyadenosine
   Deoxyadenosine [boundary] <=> Deoxyadenosine [cytosol]

38. t_Deoxycytidine
   Deoxycytidine [boundary] <=> Deoxycytidine [cytosol]

39. t_Deoxyguanosine
   Deoxyguanosine [boundary] <=> Deoxyguanosine [cytosol]

40. t_Deoxyinosine
   Deoxyinosine [boundary] <=> Deoxyinosine [cytosol]

41. t_Deoxyuridine
   Deoxyuridine [boundary] <=> Deoxyuridine [cytosol]

42. t_DRibose
   D-Ribose [boundary] <=> D-Ribose [cytosol]

43. t_DSerine
   D-Serine [boundary] <=> D-Serine [cytosol]

44. t_GLUM
   GLUM [boundary] <=> GLUM [cytosol]

45. t_Glycerol
   Glycerol [boundary] <=> Glycerol [cytosol]

46. t_GSH
   GSH [boundary] <=> GSH [cytosol]

47. t_Guanine
   Guanine [boundary] <=> Guanine [cytosol]

48. t_H2S2O3
   H2S2O3 [boundary] <=> H2S2O3 [cytosol]

49. t_Heme
   Heme [boundary] <=> Heme [cytosol]

50. t_Homocysteine
   Homocysteine [boundary] <=> Homocysteine [cytosol]

51. t_HYXN
   HYXN [boundary] <=> HYXN [cytosol]

52. t_Inosine
   Inosine [boundary] <=> Inosine [cytosol]

53. t_LACT
   LACT [boundary] <=> LACT [cytosol]

54. t_LAlanine
   L-Alanine [boundary] <=> L-Alanine [cytosol]

55. t_LArabinose
   L-Arabinose [boundary] <=> L-Arabinose [cytosol]

56. t_LArginine
   L-Arginine [boundary] <=> L-Arginine [cytosol]

57. t_LAsparagine
   L-Asparagine [boundary] <=> L-Asparagine [cytosol]

58. t_LAspartate
   L-Aspartate [boundary] <=> L-Aspartate [cytosol]

59. t_LCysteine
   L-Cysteine [boundary] <=> L-Cysteine [cytosol]

60. t_LGlutamate
   L-Glutamate [boundary] <=> L-Glutamate [cytosol]

61. t_LGlutamine
   L-Glutamine [boundary] <=> L-Glutamine [cytosol]

62. t_LHistidine
   L-Histidine [boundary] <=> L-Histidine [cytosol]

63. t_LInositol
   L-Inositol [boundary] <=> L-Inositol [cytosol]

64. t_LIsoleucine
   L-Isoleucine [boundary] <=> L-Isoleucine [cytosol]

65. t_LLeucine
   L-Leucine [boundary] <=> L-Leucine [cytosol]

66. t_LLysine
   L-Lysine [boundary] <=> L-Lysine [cytosol]

67. t_LMethionine
   L-Methionine [boundary] <=> L-Methionine [cytosol]

68. t_LPhenylalanine
   L-Phenylalanine [boundary] <=> L-Phenylalanine [cytosol]

69. t_LThreonine
   L-Threonine [boundary] <=> L-Threonine [cytosol]

70. t_LTryptophan
   L-Tryptophan [boundary] <=> L-Tryptophan [cytosol]

71. t_LTyrosine
   L-Tyrosine [boundary] <=> L-Tyrosine [cytosol]

72. t_LValine
   L-Valine [boundary] <=> L-Valine [cytosol]

73. t_Maltose
   Maltose [boundary] <=> Maltose [cytosol]

74. t_Niacin
   Niacin [boundary] <=> Niacin [cytosol]

75. t_Ornithine
   Ornithine [boundary] <=> Ornithine [cytosol]

76. t_PPi
   PPi [boundary] <=> PPi [cytosol]

77. t_Pyridoxol
   Pyridoxol [boundary] <=> Pyridoxol [cytosol]

78. t_XAN
   XAN [boundary] <=> XAN [cytosol]

79. t_5Deoxyadenosine
   5'-Deoxyadenosine [boundary] <=> 5'-Deoxyadenosine [cytosol]

80. t_Acetoacetate
   Acetoacetate [boundary] <=> Acetoacetate [cytosol]

81. t_Calomide
   Calomide [boundary] <=> Calomide [cytosol]

82. t_Carnosine
   Carnosine [boundary] <=> Carnosine [cytosol]

83. t_Cbl
   Cbl [boundary] <=> Cbl [cytosol]

84. t_Citrate
   Citrate [boundary] <=> Citrate [cytosol]

85. t_CysGly
   Cys-Gly [boundary] <=> Cys-Gly [cytosol]

86. t_Dulcose
   Dulcose [boundary] <=> Dulcose [cytosol]

87. t_Glycine
   Glycine [boundary] <=> Glycine [cytosol]

88. t_Glycolaldehyde
   Glycolaldehyde [boundary] <=> Glycolaldehyde [cytosol]

89. t_LProline
   L-Proline [boundary] <=> L-Proline [cytosol]

90. t_Maltohexaose
   Maltohexaose [boundary] <=> Maltohexaose [cytosol]

91. t_Methanol
   Methanol [boundary] <=> Methanol [cytosol]

92. t_NAcetylDglucosamine
   N-Acetyl-D-glucosamine [boundary] <=> N-Acetyl-D-glucosamine [cytosol]

93. t_PM
   PM [boundary] <=> PM [cytosol]

94. t_Putrescine
   Putrescine [boundary] <=> Putrescine [cytosol]

95. t_Pyridoxal
   Pyridoxal [boundary] <=> Pyridoxal [cytosol]

96. t_Riboflavin
   Riboflavin [boundary] <=> Riboflavin [cytosol]

97. t_Salicin
   Salicin [boundary] <=> Salicin [cytosol]

98. t_Sorbitol
   Sorbitol [boundary] <=> Sorbitol [cytosol]

99. t_Spermidine
   Spermidine [boundary] <=> Spermidine [cytosol]

100. t_Sucrose
   Sucrose [boundary] <=> Sucrose [cytosol]

101. t_Taurine
   Taurine [boundary] <=> Taurine [cytosol]

102. t_Thiamin
   Thiamin [boundary] <=> Thiamin [cytosol]

103. t_Thyminose
   Thyminose [boundary] <=> Thyminose [cytosol]

104. t_TRHL
   TRHL [boundary] <=> TRHL [cytosol]

105. t_Uracil
   Uracil [boundary] <=> Uracil [cytosol]

106. t_Uridine
   Uridine [boundary] <=> Uridine [cytosol]

107. t_Ursin
   Ursin [boundary] <=> Ursin [cytosol]

108. t_Mn2+
   Mn2+ [boundary] <=> Mn2+ [cytosol]

109. t_Fumarate
   Fumarate [boundary] <=> Fumarate [cytosol]

110. t_Adenine
   Adenine [boundary] <=> Adenine [cytosol]

111. t_Nicotinamide
   Nicotinamide [boundary] <=> Nicotinamide [cytosol]

112. t_Co2+
   Co2+ [boundary] <=> Co2+ [cytosol]

113. t_D-Glutamate
   D-Glutamate [boundary] <=> D-Glutamate [cytosol]

114. t_Nitrate
   Nitrate [boundary] <=> Nitrate [cytosol]

115. t_Chorismate
   Chorismate [boundary] <=> Chorismate [cytosol]

116. t_Folate
   Folate [boundary] <=> Folate [cytosol]

117. t_N-Acetyl-D-mannosamine
   N-Acetyl-D-mannosamine [boundary] <=> N-Acetyl-D-mannosamine [cytosol]

118. t_Siroheme
   Siroheme [boundary] <=> Siroheme [cytosol]

119. t_Selenate
   Selenate [boundary] <=> Selenate [cytosol]

120. t_Menaquinone 7
   Menaquinone 7 [boundary] <=> Menaquinone 7 [cytosol]

121. NADH dehydrogenase (menaquinone-7 & 4 protons) (rxn13727), EC 1.6.5.3
   NADH [cytosol] + 5 H+ [cytosol] + Menaquinone 7 [cytosol] => NAD [cytosol] + mql7 [cytosol] + 4 H+ [extracellularC]

122. NADH dehydrogenase (Menaquinone 7 & 2 protons) (rxn12665)
   NADH [cytosol] + 3 H+ [cytosol] + Menaquinone 7 [cytosol] => NAD [cytosol] + mql7 [cytosol] + 2 H+ [extracellularC]

123. t_2-Demethylmenaquinone 8
   2-Demethylmenaquinone 8 [boundary] <=> 2-Demethylmenaquinone 8 [cytosol]

124. NADH dehydrogenase (demethylmenaquinone-8 & 3 protons) (periplasm) (rxn08974), EC 1.6.5.3
   NADH [cytosol] + 2-Demethylmenaquinone 8 [cytosol] + H+ [extracellularC] => NAD [cytosol] + 2-Demethylmenaquinol 8 [cytosol]

125. NADH dehydrogenase (demethylmenaquinone-8 & 2.8 protons) (rxn10124), EC 1.6.5.3
   NADH [cytosol] + 3.8 H+ [cytosol] + 2-Demethylmenaquinone 8 [cytosol] => NAD [cytosol] + 2-Demethylmenaquinol 8 [cytosol] + 2.8 H+ [extracellularC]

126. t_Menaquinone 8
   Menaquinone 8 [boundary] <=> Menaquinone 8 [cytosol]

127. NADH dehydrogenase (menaquinone-8 & 3 protons) (periplasm) (rxn08973), EC 1.6.5.3
   NADH [cytosol] + 4 H+ [cytosol] + Menaquinone 8 [cytosol] => NAD [cytosol] + Menaquinol 8 [cytosol] + 3 H+ [extracellularC]

128. NADH dehydrogenase (menaquinone-8 & 2 protons) (rxn10123), EC 1.6.5.3
   NADH [cytosol] + 3 H+ [cytosol] + Menaquinone 8 [cytosol] => NAD [cytosol] + Menaquinol 8 [cytosol] + 2 H+ [extracellularC]

129. t_Ubiquinone-8
   Ubiquinone-8 [boundary] <=> Ubiquinone-8 [cytosol]

130. t_2-Oxobutyrate
   2-Oxobutyrate [boundary] <=> 2-Oxobutyrate [cytosol]

131. t_3MOP
   3MOP [boundary] <=> 3MOP [cytosol]

132. t_ABEE
   ABEE [boundary] <=> ABEE [cytosol]

133. t_Neu5Ac
   Neu5Ac [boundary] <=> Neu5Ac [cytosol]

134. t_Glycerol-3-phosphate
   Glycerol-3-phosphate [boundary] <=> Glycerol-3-phosphate [cytosol]

135. t_H+
   H+ [boundary] <=> H+ [cytosol]

136. t_indol
   indol [boundary] <=> indol [cytosol]

137. t_Nicotinamide ribonucleotide
   Nicotinamide ribonucleotide [boundary] <=> Nicotinamide ribonucleotide [cytosol]

138. t_PAN
   PAN [boundary] <=> PAN [cytosol]

139. t_Pyridoxal phosphate
   Pyridoxal phosphate [boundary] <=> Pyridoxal phosphate [cytosol]

140. t_Zn2+
   Zn2+ [boundary] <=> Zn2+ [cytosol]

141. t_1,2-Diacyl-sn-glycerol dioctadecanoyl
   1,2-Diacyl-sn-glycerol dioctadecanoyl [boundary] <=> 1,2-Diacyl-sn-glycerol dioctadecanoyl [cytosol]

142. t_meso-2,6-Diaminopimelate
   meso-2,6-Diaminopimelate [boundary] <=> meso-2,6-Diaminopimelate [cytosol]

143. t_L-Serine
   L-Serine [boundary] <=> L-Serine [cytosol]

144. t_D-Fructose
   D-Fructose [boundary] <=> D-Fructose [cytosol]

145. t_D-Mannose
   D-Mannose [boundary] <=> D-Mannose [cytosol]

146. t_Cholesterol
   Cholesterol [boundary] <=> Cholesterol [cytosol]

147. t_D-Mannitol
   D-Mannitol [boundary] <=> D-Mannitol [cytosol]

148. t_L-Rhamnose
   L-Rhamnose [boundary] <=> L-Rhamnose [cytosol]

149. t_beta D-Galactose
   beta D-Galactose [boundary] <=> beta D-Galactose [cytosol]

150. t_L-Fucose
   L-Fucose [boundary] <=> L-Fucose [cytosol]

151. t_Arabinan
   Arabinan [boundary] <=> Arabinan [cytosol]

152. t_Starch
   Starch [boundary] <=> Starch [cytosol]

153. t_octanoate
   octanoate [boundary] <=> octanoate [cytosol]

154. t_Melibiose
   Melibiose [boundary] <=> Melibiose [cytosol]

155. t_Amylose
   Amylose [boundary] <=> Amylose [cytosol]

156. t_Raffinose_Melitose
   Melitose [boundary] <=> Melitose [cytosol]

157. t_Isovaleric_acid
   Isovaleric acid [boundary] <=> Isovaleric acid [cytosol]

158. t_H2O2
   H2O2 [boundary] <=> H2O2 [cytosol]

159. t_Nitric_oxide
   NO [boundary] <=> NO [cytosol]

160. NADH dehydrogenase (ubiquinone-8 & 3 protons) (periplasm) (rxn08972), EC 1.6.5.3
   NADH [cytosol] + 4 H+ [cytosol] + Ubiquinone-8 [cytosol] => NAD [cytosol] + Ubiquinol-8 [cytosol] + 3 H+ [extracellularC]

161. NADH:ubiquinone oxidoreductase (rxn06111), EC 1.6.5.3, 1.6.99.3
   QH2 [cytosol] => Q [cytosol] + 2 H+ [extracellularC]

162. NADH dehydrogenase (ubiquinone-8 & 4 protons) (rxn13726), EC 1.6.5.3
   NADH [cytosol] + 5 H+ [cytosol] + Ubiquinone-8 [cytosol] => NAD [cytosol] + Ubiquinol-8 [cytosol] + 4 H+ [extracellularC]

163. NADH dehydrogenase (methylmenaquinone-7 & 4 protons) (rxn13729), EC 1.6.5.3
   NADH [cytosol] + 5 H+ [cytosol] + methylmenaquinone 7 [cytosol] => NAD [cytosol] + methymenaquinol 7 [cytosol] + 4 H+ [extracellularC]

164. NADH dehydrogenase (ubiquinone-8 & 3.5 protons) (rxn10122), EC 1.6.5.3
   NADH [cytosol] + 4.5 H+ [cytosol] + Ubiquinone-8 [cytosol] => NAD [cytosol] + Ubiquinol-8 [cytosol] + 3.5 H+ [extracellularC]

165. t_Sulfite
   Sulfite [boundary] <=> Sulfite [cytosol]

166. t_Nitrogen
   N2 [boundary] <=> N2 [cytosol]